Pathway: Metabolic pathways - Sporosarcina sp. P37 (part 6 of 7)
KEGG pathway spop01100
Organism: Sporosarcina sp. P37 (Prokaryotes > Bacteria > Bacilli > Sporosarcina)
The steps and any description are KEGG's general ones. This genome's genes are matched to them by orthology.

Further reactions:
  Deoxyadenosine <=> Adenine. Deoxyadenosine + Orthophosphate <=> Adenine + 2-Deoxy-D-ribose 1-phosphate (R02557, EC 2.4.2.1). Catalysed by purine-nucleoside phosphorylase: SporoP37_01335.
  dAMP <=> Deoxyadenosine. ATP + Deoxyadenosine <=> ADP + dAMP (R02089, EC 2.7.1.76). Catalysed by deoxyadenosine/deoxycytidine kinase: SporoP37_09700.
  L-Methionine <=> Methanethiol. L-Methionine + H2O <=> Methanethiol + Ammonia + 2-Oxobutanoate (R00654, EC 4.4.1.11). Catalysed by methionine-gamma-lyase: SporoP37_03095.
  L-Methionine <=> L-Methionine S-oxide. L-Methionine + Thioredoxin disulfide + H2O <=> L-Methionine S-oxide + Thioredoxin (R02025, EC 1.8.4.14). Catalysed by L-methionine (R)-S-oxide reductase: SporoP37_09000.
  Cob(I)yrinate a,c diamide <=> Adenosyl cobyrinate a,c diamide. Cob(I)yrinate a,c diamide + ATP <=> Adenosyl cobyrinate a,c diamide + Triphosphate (R05220, EC 2.5.1.17). Catalysed by cob(I)alamin adenosyltransferase: SporoP37_11735; cob(I)alamin adenosyltransferase: SporoP37_08110.
  1-(5'-Phosphoribosyl)-5-amino-4-imidazolecarboxamide <=> 5-Amino-4-imidazolecarboxyamide. 1-(5'-Phosphoribosyl)-5-amino-4-imidazolecarboxamide + Diphosphate <=> 5-Amino-4-imidazolecarboxyamide + 5-Phospho-alpha-D-ribose 1-diphosphate (R04378, EC 2.4.2.7). Catalysed by adenine phosphoribosyltransferase: SporoP37_01680.
  Hypoxanthine <=> Adenine. Adenine + H2O <=> Hypoxanthine + Ammonia (R01244, EC 3.5.4.2). Catalysed by adenine deaminase: SporoP37_06465.
  Hypoxanthine <=> Deoxyinosine. Deoxyinosine + Orthophosphate <=> Hypoxanthine + 2-Deoxy-D-ribose 1-phosphate (R02748, EC 2.4.2.1). Catalysed by purine-nucleoside phosphorylase: SporoP37_01335.
  IMP <=> Hypoxanthine. IMP + Diphosphate <=> Hypoxanthine + 5-Phospho-alpha-D-ribose 1-diphosphate (R01132, EC 2.4.2.8). Catalysed by hypoxanthine phosphoribosyltransferase: SporoP37_10080.
  IMP <=> GMP. IMP + Ammonia + NADP+ <=> GMP + NADPH + H+ (R01134, EC 1.7.1.7). Catalysed by GMP reductase: SporoP37_08865.
  Dimethylallyl diphosphate <=> tRNA containing 6-isopentenyladenosine. Dimethylallyl diphosphate + tRNA adenine <=> Diphosphate + tRNA containing 6-isopentenyladenosine (R01122, EC 2.5.1.75). Catalysed by tRNA dimethylallyltransferase: SporoP37_15000.
  3-Methyl-2-oxobutanoic acid <=> L-Valine. L-Valine + H2O + NAD+ <=> 3-Methyl-2-oxobutanoic acid + Ammonia + NADH + H+ (R01434, EC 1.4.1.9). Catalysed by leucine dehydrogenase: SporoP37_00840.
  3-Methyl-2-oxobutanoic acid <=> [Dihydrolipoyllysine-residue (2-methylpropanoyl)transferase] S-(2-methylpropanoyl)dihydrolipoyllysine. 3-Methyl-2-oxobutanoic acid + Enzyme N6-(lipoyl)lysine <=> [Dihydrolipoyllysine-residue (2-methylpropanoyl)transferase] S-(2-methylpropanoyl)dihydrolipoyllysine + CO2 (R01701, EC 1.2.4.4). Catalysed by 2-oxoisovalerate dehydrogenase E1 component subunit alpha: SporoP37_00850; 2-oxoisovalerate dehydrogenase E1 component subunit beta: SporoP37_00855.
  2-Oxobutanoate <=> 2-(alpha-Hydroxypropyl)thiamine diphosphate. 2-Oxobutanoate + Thiamin diphosphate <=> 2-(alpha-Hydroxypropyl)thiamine diphosphate + CO2 (R10996, EC 1.2.4.4). Catalysed by 2-oxoisovalerate dehydrogenase E1 component subunit alpha: SporoP37_00850; 2-oxoisovalerate dehydrogenase E1 component subunit beta: SporoP37_00855.
  2-(alpha-Hydroxypropyl)thiamine diphosphate <=> Enzyme N6-(S-propyldihydrolipoyl)lysine. 2-(alpha-Hydroxypropyl)thiamine diphosphate + Enzyme N6-(lipoyl)lysine <=> Enzyme N6-(S-propyldihydrolipoyl)lysine + Thiamin diphosphate (R10997, EC 1.2.4.4). Catalysed by 2-oxoisovalerate dehydrogenase E1 component subunit alpha: SporoP37_00850; 2-oxoisovalerate dehydrogenase E1 component subunit beta: SporoP37_00855.
  (S)-3-Methyl-2-oxopentanoic acid <=> L-Isoleucine. L-Isoleucine + NAD+ + H2O <=> (S)-3-Methyl-2-oxopentanoic acid + Ammonia + NADH + H+ (R02196, EC 1.4.1.9). Catalysed by leucine dehydrogenase: SporoP37_00840.
  (S)-3-Methyl-2-oxopentanoic acid <=> [Dihydrolipoyllysine-residue (2-methylpropanoyl)transferase] S-(2-methylbutanoyl)dihydrolipoyllysine. (S)-3-Methyl-2-oxopentanoic acid + Enzyme N6-(lipoyl)lysine <=> [Dihydrolipoyllysine-residue (2-methylpropanoyl)transferase] S-(2-methylbutanoyl)dihydrolipoyllysine + CO2 (R04225, EC 1.2.4.4). Catalysed by 2-oxoisovalerate dehydrogenase E1 component subunit alpha: SporoP37_00850; 2-oxoisovalerate dehydrogenase E1 component subunit beta: SporoP37_00855.
  (S)-2-Methylbutanoyl-CoA <=> [Dihydrolipoyllysine-residue (2-methylpropanoyl)transferase] S-(2-methylbutanoyl)dihydrolipoyllysine. (S)-2-Methylbutanoyl-CoA + Enzyme N6-(dihydrolipoyl)lysine <=> CoA + [Dihydrolipoyllysine-residue (2-methylpropanoyl)transferase] S-(2-methylbutanoyl)dihydrolipoyllysine (R03174, EC 2.3.1.168). Catalysed by 2-oxoisovalerate dehydrogenase E2 component (dihydrolipoyl transacylase): SporoP37_00860.
  D-Fructose <=> D-Fructose 6-phosphate. ATP + D-Fructose <=> ADP + D-Fructose 6-phosphate (R00760, EC 2.7.1.4). Catalysed by fructokinase: SporoP37_12565.
  D-Fructose 1-phosphate <=> Glycerone phosphate. D-Fructose 1-phosphate <=> Glycerone phosphate + D-Glyceraldehyde (R02568, EC 4.1.2.13). Catalysed by fructose-bisphosphate aldolase, class II: SporoP37_11805.
  CTP <=> CMP. CTP + H2O <=> CMP + Diphosphate (R00515, EC 3.6.1.-). Catalysed by nucleoside triphosphate pyrophosphatase: SporoP37_02140.
  Cytidine <=> Uridine. Cytidine + H2O <=> Uridine + Ammonia (R01878, EC 3.5.4.5). Catalysed by cytidine deaminase: SporoP37_16400.
  Uracil <=> Cytosine. Cytosine + H2O <=> Uracil + Ammonia (R00974, EC 3.5.4.1). Catalysed by cytosine/creatinine deaminase: SporoP37_01510.
  Uracil <=> Pseudouridine 5'-phosphate. Uracil + D-Ribose 5-phosphate <=> Pseudouridine 5'-phosphate + H2O (R01055, EC 4.2.1.70). Catalysed by pseudouridylate synthase: SporoP37_15170.
  Cytidine <=> Cytosine. Cytidine + Orthophosphate <=> Cytosine + alpha-D-Ribose 1-phosphate (R02296, EC 2.4.2.2). Catalysed by pyrimidine-nucleoside phosphorylase: deoA.
  CMP <=> Cytidine. ATP + Cytidine <=> ADP + CMP (R00513, EC 2.7.1.48). Catalysed by uridine kinase: SporoP37_16195.
  CMP <=> Cytidine. UTP + Cytidine <=> UDP + CMP (R00516). Catalysed by uridine kinase: SporoP37_16195.
  CMP <=> Cytidine. GTP + Cytidine <=> GDP + CMP (R00517, EC 2.7.1.48). Catalysed by uridine kinase: SporoP37_16195.
  CMP <=> Cytidine. dATP + Cytidine <=> dADP + CMP (R01548). Catalysed by uridine kinase: SporoP37_16195.
  CMP <=> Cytidine. dGTP + Cytidine <=> dGDP + CMP (R02091). Catalysed by uridine kinase: SporoP37_16195.
  CMP <=> Cytidine. dCTP + Cytidine <=> dCDP + CMP (R02371). Catalysed by uridine kinase: SporoP37_16195.
  CMP <=> Cytidine. dUTP + Cytidine <=> dUDP + CMP (R02372). Catalysed by uridine kinase: SporoP37_16195.
  CDP <=> CMP. ATP + CMP <=> ADP + CDP (R00512, EC 2.7.4.25). Catalysed by CMP/dCMP kinase: SporoP37_15385.
  dUDP <=> dUMP. ATP + dUMP <=> ADP + dUDP (R02098, EC 2.7.4.9). Catalysed by dTMP kinase: SporoP37_09860.
  dUMP <=> dCMP. dCMP + H2O <=> dUMP + Ammonia (R01663, EC 3.5.4.12). Catalysed by dCMP deaminase: SporoP37_16265.
  Glutaryl-CoA <=> Glutaconyl-1-CoA. Glutaryl-CoA + Acceptor <=> Glutaconyl-1-CoA + Reduced acceptor (R05579, EC 1.3.99.32). Catalysed by glutaryl-CoA dehydrogenase (non-decarboxylating): SporoP37_11435.
  D-Lysine <=> 6-Amino-2-oxohexanoate. D-Lysine + 2-Oxo acid <=> 6-Amino-2-oxohexanoate + D-Amino acid (R02851, EC 2.6.1.21). Catalysed by D-alanine transaminase: SporoP37_03240.
  D-Serine <=> Pyruvate. D-Serine <=> Pyruvate + Ammonia (R00221, EC 4.3.1.18). Catalysed by D-serine dehydratase: SporoP37_08590.
  L-Serine <=> Dehydroalanine. L-Serine <=> Dehydroalanine + H2O (R00590, EC 4.3.1.17). Catalysed by L-serine dehydratase: SporoP37_07100.
  L-Serine <=> 5,10-Methylenetetrahydromethanopterin. L-Serine + 5,6,7,8-Tetrahydromethanopterin <=> 5,10-Methylenetetrahydromethanopterin + Glycine + H2O (R09099, EC 2.1.2.1). Catalysed by glycine hydroxymethyltransferase: SporoP37_11895.
  Chitobiose <=> N-Acetyl-D-glucosamine. Chitobiose + H2O <=> 2 N-Acetyl-D-glucosamine (R00022, EC 3.2.1.52). Catalysed by beta-N-acetylhexosaminidase: SporoP37_06270.
  Uroporphyrinogen I <=> Coproporphyrinogen I. Uroporphyrinogen I <=> Coproporphyrinogen I + 4 CO2 (R04972, EC 4.1.1.37). Catalysed by uroporphyrinogen decarboxylase: SporoP37_13035.
  Heme <=> Heme O. Heme + H2O + trans,trans-Farnesyl diphosphate <=> Heme O + Diphosphate (R07411, EC 2.5.1.141). Catalysed by heme o synthase: SporoP37_03860, SporoP37_13985.
  Heme O <=> Heme A. Heme O + H2O + 2 Acceptor <=> Heme A + 2 Reduced acceptor (R07412, EC 1.17.99.9). Catalysed by heme a synthase: SporoP37_13980.
  Hydroxyproline <=> L-1-Pyrroline-3-hydroxy-5-carboxylate. Hydroxyproline + NAD+ <=> L-1-Pyrroline-3-hydroxy-5-carboxylate + NADH + H+ (R03291, EC 1.5.1.2). Catalysed by pyrroline-5-carboxylate reductase: SporoP37_00915.
  Hydroxyproline <=> L-1-Pyrroline-3-hydroxy-5-carboxylate. Hydroxyproline + NADP+ <=> L-1-Pyrroline-3-hydroxy-5-carboxylate + NADPH + H+ (R03293, EC 1.5.1.2). Catalysed by pyrroline-5-carboxylate reductase: SporoP37_00915.
  L-Proline <=> D-Proline (R01255, EC 5.1.1.4). Catalysed by proline racemase: SporoP37_09305, SporoP37_09310.
  alpha-D-Ribose 1-phosphate <=> D-Ribose 5-phosphate (R01057, EC 5.4.2.7). Catalysed by phosphopentomutase: SporoP37_15230.
  UMP <=> UTP. UTP + H2O <=> UMP + Diphosphate (R00662, EC 3.6.1.-). Catalysed by nucleoside triphosphate pyrophosphatase: SporoP37_02140.
  UMP <=> Uracil. UMP + Diphosphate <=> Uracil + 5-Phospho-alpha-D-ribose 1-diphosphate (R00966, EC 2.4.2.9). Catalysed by uracil phosphoribosyltransferase: SporoP37_11905; pyrimidine operon attenuation protein / uracil phosphoribosyltransferase: SporoP37_14290.
  UMP <=> Uridine. UTP + Uridine <=> UDP + UMP (R00967). Catalysed by uridine kinase: SporoP37_16195.
  UMP <=> Uridine. GTP + Uridine <=> GDP + UMP (R00968, EC 2.7.1.48). Catalysed by uridine kinase: SporoP37_16195.
  UMP <=> Uridine. ITP + Uridine <=> IDP + UMP (R00970). Catalysed by uridine kinase: SporoP37_16195.
  UMP <=> Uridine. dGTP + Uridine <=> dGDP + UMP (R01880). Catalysed by uridine kinase: SporoP37_16195.
  UMP <=> Uridine. dTTP + Uridine <=> dTDP + UMP (R02097). Catalysed by uridine kinase: SporoP37_16195.
  UMP <=> Uridine. dCTP + Uridine <=> dCDP + UMP (R02327). Catalysed by uridine kinase: SporoP37_16195.
  UMP <=> Uridine. dUTP + Uridine <=> dUDP + UMP (R02332). Catalysed by uridine kinase: SporoP37_16195.
  Thiamin diphosphate <=> Thiamin monophosphate. Thiamin diphosphate + H2O <=> Thiamin monophosphate + Orthophosphate (R00615, EC 3.6.1.-). Catalysed by ribosome biogenesis GTPase / thiamine phosphate phosphatase: SporoP37_14390.
  Thiamin diphosphate <=> Thiamin triphosphate. Thiamin diphosphate + ADP <=> Thiamin triphosphate + AMP (R11319, EC 2.7.4.3). Catalysed by adenylate kinase: SporoP37_08235.
  Inositol 1-phosphate <=> myo-Inositol. Inositol 1-phosphate + H2O <=> myo-Inositol + Orthophosphate (R01185, EC 3.1.3.25). Catalysed by myo-inositol-1(or 4)-monophosphatase: SporoP37_13935.
  Menaquinone <=> Menaquinol. Menaquinone + H+ + NADH <=> Menaquinol + NAD+ (R02964, EC 1.6.5.2). Catalysed by NAD(P)H dehydrogenase (quinone): SporoP37_06700, SporoP37_10295.
  2-Polyprenyl-6-methoxy-1,4-benzoquinone <=> 2-Polyprenyl-3-methyl-6-methoxy-1,4-benzoquinone. 2-Polyprenyl-6-methoxy-1,4-benzoquinone + S-Adenosyl-L-methionine <=> 2-Polyprenyl-3-methyl-6-methoxy-1,4-benzoquinone + S-Adenosyl-L-homocysteine (R08774). Catalysed by demethylmenaquinone methyltransferase / 2-methoxy-6-polyprenyl-1,4-benzoquinol methylase: SporoP37_15445.
  Links Ubiquinol and Ubiquinone. 2 Ubiquinol + Oxygen + 4 H+ <=> 2 Ubiquinone + 2 H2O + 4 H+ (R11325, EC 7.1.1.7). Catalysed by cytochrome bd ubiquinol oxidase subunit I: SporoP37_02715, SporoP37_06400; cytochrome bd ubiquinol oxidase subunit II: SporoP37_02710, SporoP37_06395.
  Carboxynorspermidine <=> Norspermidine. Carboxynorspermidine <=> Norspermidine + CO2 (R09082, EC 4.1.1.96). Catalysed by carboxynorspermidine decarboxylase: SporoP37_06065.
  meso-2,6-Diaminoheptanedioate <=> UDP-N-acetylmuramoyl-L-alanyl-gamma-D-glutamyl-meso-2,6-diaminopimelate. ATP + UDP-N-acetylmuramoyl-L-alanyl-D-glutamate + meso-2,6-Diaminoheptanedioate <=> ADP + Orthophosphate + UDP-N-acetylmuramoyl-L-alanyl-gamma-D-glutamyl-meso-2,6-diaminopimelate (R02788, EC 6.3.2.13). Catalysed by UDP-N-acetylmuramoyl-L-alanyl-D-glutamate--2,6-diaminopimelate ligase: SporoP37_14055.
  UDP-N-acetylmuramoyl-L-alanyl-gamma-D-glutamyl-meso-2,6-diaminopimelate <=> UDP-N-acetylmuramoyl-L-alanyl-D-glutamyl-6-carboxy-L-lysyl-D-alanyl-D-alanine. ATP + UDP-N-acetylmuramoyl-L-alanyl-gamma-D-glutamyl-meso-2,6-diaminopimelate + D-Alanyl-D-alanine <=> ADP + Orthophosphate + UDP-N-acetylmuramoyl-L-alanyl-D-glutamyl-6-carboxy-L-lysyl-D-alanyl-D-alanine (R04617, EC 6.3.2.10). Catalysed by UDP-N-acetylmuramoyl-tripeptide--D-alanyl-D-alanine ligase: SporoP37_07595.
  UDP-N-acetylmuramoyl-L-alanyl-D-glutamyl-6-carboxy-L-lysyl-D-alanyl-D-alanine <=> Undecaprenyl-diphospho-N-acetylmuramoyl-L-alanyl-D-glutamyl-meso-2,6-diaminopimeloyl-D-alanyl-D-alanine. UDP-N-acetylmuramoyl-L-alanyl-D-glutamyl-6-carboxy-L-lysyl-D-alanyl-D-alanine + di-trans,poly-cis-Undecaprenyl phosphate <=> UMP + Undecaprenyl-diphospho-N-acetylmuramoyl-L-alanyl-D-glutamyl-meso-2,6-diaminopimeloyl-D-alanyl-D-alanine (R05630, EC 2.7.8.13). Catalysed by phospho-N-acetylmuramoyl-pentapeptide-transferase: SporoP37_14175.
  Undecaprenyl-diphospho-N-acetylmuramoyl-L-alanyl-D-glutamyl-meso-2,6-diaminopimeloyl-D-alanyl-D-alanine <=> Undecaprenyl-diphospho-N-acetylmuramoyl-(N-acetylglucosamine)-L-alanyl-D-glutamyl-meso-2,6-diaminopimeloyl-D-alanyl-D-alanine. Undecaprenyl-diphospho-N-acetylmuramoyl-L-alanyl-D-glutamyl-meso-2,6-diaminopimeloyl-D-alanyl-D-alanine + UDP-N-acetyl-alpha-D-glucosamine <=> Undecaprenyl-diphospho-N-acetylmuramoyl-(N-acetylglucosamine)-L-alanyl-D-glutamyl-meso-2,6-diaminopimeloyl-D-alanyl-D-alanine + UDP (R05032, EC 2.4.1.227). Catalysed by UDP-N-acetylglucosamine--N-acetylmuramyl-(pentapeptide) pyrophosphoryl-undecaprenol N-acetylglucosamine transferase: SporoP37_01310.
  D-Glucuronolactone <=> D-Glucarate. D-Glucuronolactone + NAD+ + 2 H2O <=> D-Glucarate + NADH + H+ (R02957, EC 1.2.1.3). Catalysed by aldehyde dehydrogenase (NAD+): SporoP37_01190, SporoP37_09290, SporoP37_13750.
  2,5-Dioxopentanoate <=> 2-Oxoglutarate. 2,5-Dioxopentanoate + NAD+ + H2O <=> 2-Oxoglutarate + NADH + H+ (R11768, EC 1.2.1.-). Catalysed by alpha-ketoglutaric semialdehyde dehydrogenase: SporoP37_11420, SporoP37_12655.
  O-Succinyl-L-homoserine <=> 2-Oxobutanoate. O-Succinyl-L-homoserine + H2O <=> 2-Oxobutanoate + Succinate + Ammonia (R00999, EC 2.5.1.48). Catalysed by cystathionine gamma-synthase: SporoP37_06620.
  O-Succinyl-L-homoserine <=> L-Homocysteine. O-Succinyl-L-homoserine + Hydrogen sulfide <=> L-Homocysteine + Succinate (R01288, EC 2.5.1.48). Catalysed by cystathionine gamma-synthase: SporoP37_06620.
  Indole-3-acetaldehyde <=> Indole-3-acetate. Indole-3-acetaldehyde + NAD+ + H2O <=> Indole-3-acetate + NADH + H+ (R02678, EC 1.2.1.3). Catalysed by aldehyde dehydrogenase (NAD+): SporoP37_01190, SporoP37_09290, SporoP37_13750.
  (Indol-3-yl)acetamide <=> Indole-3-acetate. (Indol-3-yl)acetamide + H2O <=> Indole-3-acetate + Ammonia (R03096, EC 3.5.1.4). Catalysed by amidase: SporoP37_10420.
  L-Formylkynurenine <=> Formylanthranilate. L-Formylkynurenine + H2O <=> Formylanthranilate + L-Alanine (R03936, EC 3.7.1.3). Catalysed by kynureninase: SporoP37_08795.
  Formylanthranilate <=> Anthranilate. Formylanthranilate + H2O <=> Formate + Anthranilate (R00988, EC 3.5.1.9). Catalysed by arylformamidase: SporoP37_08790.
  Anthranilate <=> L-Kynurenine. L-Kynurenine + H2O <=> Anthranilate + L-Alanine (R00987, EC 3.7.1.3). Catalysed by kynureninase: SporoP37_08795.
  3-Hydroxyanthranilate <=> Cinnavalininate. 2 3-Hydroxyanthranilate + 4 Oxygen <=> Cinnavalininate + 2 Superoxide + 2 Hydrogen peroxide + 2 H+ (R02670, EC 1.11.1.6). Catalysed by catalase: SporoP37_00985, SporoP37_02730, SporoP37_06810, SporoP37_08740.
  Nicotinate D-ribonucleotide <=> Nicotinate. Nicotinate D-ribonucleotide + Diphosphate + ADP + Orthophosphate <=> Nicotinate + 5-Phospho-alpha-D-ribose 1-diphosphate + ATP + H2O + H+ (R01724, EC 6.3.4.21). Catalysed by nicotinate phosphoribosyltransferase: SporoP37_06575.
  Nicotinate D-ribonucleoside <=> Nicotinate. Nicotinate D-ribonucleoside + Orthophosphate <=> Nicotinate + alpha-D-Ribose 1-phosphate + H+ (R02295, EC 2.4.2.1). Catalysed by purine-nucleoside phosphorylase: SporoP37_01335.
  NAD+ <=> NADP+. ATP + NAD+ <=> ADP + NADP+ (R00104, EC 2.7.1.23). Catalysed by NAD+ kinase: SporoP37_03040, SporoP37_13530.
  NAD+ <=> Nicotinamide. NAD+ + Histone N6-acetyl-L-lysine + H2O <=> Nicotinamide + Histone-L-lysine + O-Acetyl-ADP-ribose + H+ (R10633, EC 2.3.1.286). Catalysed by NAD-dependent protein deacetylase/lipoamidase: SporoP37_03325.
  NAD+ <=> Nicotinamide. NAD+ + Protein N6-acetyl-L-lysine + H2O <=> Nicotinamide + Protein lysine + O-Acetyl-ADP-ribose + H+ (R10634, EC 2.3.1.286). Catalysed by NAD-dependent protein deacetylase/lipoamidase: SporoP37_03325.
  dGDP <=> dGTP. dGTP + Pyruvate <=> dGDP + Phosphoenolpyruvate (R01858, EC 2.7.1.40). Catalysed by pyruvate kinase: SporoP37_02940.
  dGDP <=> dGMP. ATP + dGMP <=> ADP + dGDP (R02090, EC 2.7.4.8). Catalysed by guanylate kinase: SporoP37_14345.
  dCDP <=> dCMP. ATP + dCMP <=> ADP + dCDP (R01665, EC 2.7.4.25). Catalysed by CMP/dCMP kinase: SporoP37_15385.
  4-Methyl-2-oxopentanoate <=> L-Leucine. L-Leucine + H2O + NAD+ <=> 4-Methyl-2-oxopentanoate + Ammonia + NADH + H+ (R01088, EC 1.4.1.9). Catalysed by leucine dehydrogenase: SporoP37_00840.
  Links Enzyme N6-(lipoyl)lysine + 4-Methyl-2-oxopentanoate and [Dihydrolipoyllysine-residue (2-methylpropanoyl)transferase] S-(3-methylbutanoyl)dihydrolipoyllysine. 4-Methyl-2-oxopentanoate + Enzyme N6-(lipoyl)lysine <=> [Dihydrolipoyllysine-residue (2-methylpropanoyl)transferase] S-(3-methylbutanoyl)dihydrolipoyllysine + CO2 (R01702, EC 1.2.4.4). Catalysed by 2-oxoisovalerate dehydrogenase E1 component subunit alpha: SporoP37_00850; 2-oxoisovalerate dehydrogenase E1 component subunit beta: SporoP37_00855.
  L-Alanine <=> Pyruvate. L-Alanine + NAD+ + H2O <=> Pyruvate + Ammonia + NADH + H+ (R00396, EC 1.4.1.1). Catalysed by alanine dehydrogenase: SporoP37_03005.
  L-Alanine <=> D-Alanine (R00401, EC 5.1.1.1). Catalysed by alanine racemase: SporoP37_07555.
  2,3-Dihydroxytoluene <=> 2-Hydroxy-6-keto-2,4-heptadienoate. 2,3-Dihydroxytoluene + Oxygen <=> 2-Hydroxy-6-keto-2,4-heptadienoate (R04089, EC 1.13.11.2). Catalysed by catechol 2,3-dioxygenase: SporoP37_03775.
  Formate <=> CO2. Formate + NAD+ <=> H+ + CO2 + NADH (R00519, EC 1.17.1.9). Catalysed by formate dehydrogenase major subunit: SporoP37_15095.
  4-Guanidinobutanamide <=> 4-Guanidinobutanoate. 4-Guanidinobutanamide + H2O <=> 4-Guanidinobutanoate + Ammonia (R03180, EC 3.5.1.4). Catalysed by amidase: SporoP37_10420.
  D-Arginine <=> 5-Guanidino-2-oxopentanoate. D-Arginine + 2-Oxo acid <=> 5-Guanidino-2-oxopentanoate + D-Amino acid (R02924, EC 2.6.1.21). Catalysed by D-alanine transaminase: SporoP37_03240.
  Indole <=> L-Tryptophan. L-Serine + Indole <=> L-Tryptophan + H2O (R00674, EC 4.2.1.20). Catalysed by tryptophan synthase alpha chain: SporoP37_08640; tryptophan synthase beta chain: SporoP37_08645.
  Pyridoxamine phosphate <=> Pyridoxamine. ATP + Pyridoxamine <=> ADP + Pyridoxamine phosphate (R02493, EC 2.7.1.35). Catalysed by pyridoxine kinase: SporoP37_00975, SporoP37_11590.
  O-Phospho-L-serine <=> L-Cysteine. O-Phospho-L-serine + Hydrogen sulfide <=> L-Cysteine + Orthophosphate (R07274, EC 2.5.1.47). Catalysed by cysteine synthase: SporoP37_03345, SporoP37_10100.
  Thiamine <=> 5-(2-Hydroxyethyl)-4-methylthiazole + 4-Amino-5-hydroxymethyl-2-methylpyrimidine. Thiamine + H2O <=> 4-Amino-5-hydroxymethyl-2-methylpyrimidine + 5-(2-Hydroxyethyl)-4-methylthiazole + H+ (R02133, EC 3.5.99.2). Catalysed by thiaminase (transcriptional activator TenA): SporoP37_08015.
  4-Amino-5-aminomethyl-2-methylpyrimidine <=> 4-Amino-5-hydroxymethyl-2-methylpyrimidine. 4-Amino-5-aminomethyl-2-methylpyrimidine + H2O <=> 4-Amino-5-hydroxymethyl-2-methylpyrimidine + Ammonia (R09993, EC 3.5.99.2). Catalysed by thiaminase (transcriptional activator TenA): SporoP37_08015.
  Thymine <=> Thymidine. Thymidine + Orthophosphate <=> Thymine + 2-Deoxy-D-ribose 1-phosphate (R01570, EC 2.4.2.2). Catalysed by pyrimidine-nucleoside phosphorylase: deoA.
  Thymidine <=> dTMP. ATP + Thymidine <=> ADP + dTMP (R01567, EC 2.7.1.21). Catalysed by thymidine kinase: SporoP37_11840.
  dTTP <=> dTMP. dTTP + H2O <=> dTMP + Diphosphate (R11323, EC 3.6.1.-). Catalysed by nucleoside triphosphate pyrophosphatase: SporoP37_02140.
  3-Hydroxypimeloyl-CoA <=> 3-Oxopimeloyl-CoA. 3-Hydroxypimeloyl-CoA + NAD+ <=> 3-Oxopimeloyl-CoA + NADH + H+ (R05305, EC 1.1.1.35). Catalysed by 3-hydroxyacyl-CoA dehydrogenase: SporoP37_04665.
  3-Oxopimeloyl-CoA <=> Glutaryl-CoA. 3-Oxopimeloyl-CoA + CoA <=> Glutaryl-CoA + Acetyl-CoA (R05586, EC 2.3.1.16). Catalysed by acetyl-CoA acyltransferase: SporoP37_04660.
  Biotin <=> Biotinyl-5'-AMP. ATP + Biotin <=> Diphosphate + Biotinyl-5'-AMP (R01074, EC 6.3.4.15). Catalysed by BirA family transcriptional regulator, biotin operon repressor / biotin---[acetyl-CoA-carboxylase] ligase: SporoP37_15560.
  Biotinyl-5'-AMP <=> Holo-[carboxylase]. Biotinyl-5'-AMP + Apo-[carboxylase] <=> AMP + Holo-[carboxylase] (R05145, EC 6.3.4.15). Catalysed by BirA family transcriptional regulator, biotin operon repressor / biotin---[acetyl-CoA-carboxylase] ligase: SporoP37_15560.
  Urea <=> HCO3-. Urea + 2 H2O <=> HCO3- + 2 Ammonia (R13420, EC 3.5.1.5). Catalysed by urease subunit alpha: SporoP37_08065; urease subunit beta: SporoP37_08070; urease subunit gamma: SporoP37_08075.
  HCO3- <=> CO2. HCO3- + H+ <=> CO2 + H2O (R10092, EC 4.2.1.1). Catalysed by carbonic anhydrase: SporoP37_05845.
  Starch <=> Dextrin. Starch <=> Dextrin + Maltose (R02112, EC 3.2.1.133). Catalysed by cyclomaltodextrinase / maltogenic alpha-amylase / neopullulanase: SporoP37_13420.
  Cyclomaltodextrin <=> Maltodextrin. Cyclomaltodextrin + H2O <=> Maltodextrin (R03122, EC 3.2.1.54). Catalysed by cyclomaltodextrinase / maltogenic alpha-amylase / neopullulanase: SporoP37_13420.
  Maltodextrin <=> Maltose. Maltodextrin + H2O <=> Maltose (R11262, EC 3.2.1.133). Catalysed by cyclomaltodextrinase / maltogenic alpha-amylase / neopullulanase: SporoP37_13420.
  Tetrahydrobiopterin <=> 7,8-Dihydrobiopterin. Tetrahydrobiopterin + NADP+ <=> 7,8-Dihydrobiopterin + NADPH + H+ (R11765, EC 1.5.1.3). Catalysed by dihydrofolate reductase: SporoP37_01375.
  Reduced FMN <=> FMN. Reduced FMN + NADP+ <=> FMN + NADPH + H+ (R05706, EC 1.5.1.38). Catalysed by FMN reductase (NADPH): SporoP37_07850.
  Reduced FMN <=> Dimethylbenzimidazole. Reduced FMN + Oxygen <=> Dimethylbenzimidazole + D-Erythrose 4-phosphate + H2O (R09083, EC 1.13.11.79). Catalysed by 5,6-dimethylbenzimidazole synthase: SporoP37_00980.
  S-(Hydroxymethyl)glutathione <=> S-Formylglutathione. S-(Hydroxymethyl)glutathione + NAD+ <=> S-Formylglutathione + NADH + H+ (R06983, EC 1.1.1.284). Catalysed by S-(hydroxymethyl)glutathione dehydrogenase / alcohol dehydrogenase: SporoP37_04830, SporoP37_09430.
  S-Formylglutathione <=> Formate. S-Formylglutathione + H2O <=> Formate + Glutathione (R00527, EC 3.1.2.12). Catalysed by S-formylglutathione hydrolase: SporoP37_09435.
  Molybdoenzyme molybdenum cofactor <=> Guanylyl molybdenum cofactor. Molybdoenzyme molybdenum cofactor + GTP <=> Guanylyl molybdenum cofactor + Diphosphate (R11581, EC 2.7.7.77). Catalysed by molybdenum cofactor guanylyltransferase: SporoP37_11390.
  Molybdoenzyme molybdenum cofactor <=> Cytidylyl molybdenum cofactor. Molybdoenzyme molybdenum cofactor + CTP <=> Cytidylyl molybdenum cofactor + Diphosphate (R11582, EC 2.7.7.76). Catalysed by molybdenum cofactor cytidylyltransferase: SporoP37_05975.
  5-Oxoproline <=> L-Glutamate. ATP + 5-Oxoproline + 2 H2O <=> ADP + Orthophosphate + L-Glutamate (R00251, EC 3.5.2.9). Catalysed by 5-oxoprolinase (ATP-hydrolysing) subunit A: SporoP37_13245.
  Propanoate <=> Propanoyl-CoA. ATP + Propanoate + CoA <=> ADP + Orthophosphate + Propanoyl-CoA (R00920, EC 6.2.1.13). Catalysed by acetate---CoA ligase (ADP-forming): SporoP37_01155.
  Propanoate <=> Propanoyl-CoA. ATP + Propanoate + CoA <=> AMP + Diphosphate + Propanoyl-CoA (R00925, EC 6.2.1.1). Catalysed by acetyl-CoA synthetase: SporoP37_03045.
  Propanoate <=> Propanoyl phosphate. ATP + Propanoate <=> ADP + Propanoyl phosphate (R01353, EC 2.7.2.1). Catalysed by acetate kinase: SporoP37_03015.
  D-Tagatose 6-phosphate <=> D-Tagatose 1,6-bisphosphate. D-Tagatose 6-phosphate + ATP <=> D-Tagatose 1,6-bisphosphate + ADP (R03236, EC 2.7.1.11). Catalysed by 6-phosphofructokinase 1: SporoP37_02945.
  D-Tagatose 6-phosphate <=> D-Tagatose 1,6-bisphosphate. CTP + D-Tagatose 6-phosphate <=> CDP + D-Tagatose 1,6-bisphosphate (R03237, EC 2.7.1.11). Catalysed by 6-phosphofructokinase 1: SporoP37_02945.
  D-Tagatose 6-phosphate <=> D-Tagatose 1,6-bisphosphate. UTP + D-Tagatose 6-phosphate <=> UDP + D-Tagatose 1,6-bisphosphate (R03238, EC 2.7.1.11). Catalysed by 6-phosphofructokinase 1: SporoP37_02945.
  D-Tagatose 6-phosphate <=> D-Tagatose 1,6-bisphosphate. ITP + D-Tagatose 6-phosphate <=> IDP + D-Tagatose 1,6-bisphosphate (R03239, EC 2.7.1.11). Catalysed by 6-phosphofructokinase 1: SporoP37_02945.
  myo-Inositol 4-phosphate <=> myo-Inositol. myo-Inositol 4-phosphate + H2O <=> myo-Inositol + Orthophosphate (R01186, EC 3.1.3.25). Catalysed by myo-inositol-1(or 4)-monophosphatase: SporoP37_13935.
  4-Aminobutyraldehyde <=> 4-Aminobutanoate. 4-Aminobutyraldehyde + NADP+ + H2O <=> 4-Aminobutanoate + NADPH + H+ (R01986, EC 1.2.1.3). Catalysed by aldehyde dehydrogenase (NAD+): SporoP37_01190, SporoP37_09290, SporoP37_13750.
  4-Aminobutyraldehyde <=> 4-Aminobutanoate. 4-Aminobutyraldehyde + NAD+ + H2O <=> 4-Aminobutanoate + NADH + H+ (R02549, EC 1.2.1.3). Catalysed by aldehyde dehydrogenase (NAD+): SporoP37_01190, SporoP37_09290, SporoP37_13750.
  Putrescine <=> N-Acetylputrescine. Acetyl-CoA + Putrescine <=> CoA + N-Acetylputrescine (R01154, EC 2.3.1.57). Catalysed by diamine N-acetyltransferase: SporoP37_06865.
  Carboxyspermidine <=> Spermidine. Carboxyspermidine <=> Spermidine + CO2 (R09081, EC 4.1.1.96). Catalysed by carboxynorspermidine decarboxylase: SporoP37_06065.
  Agmatine <=> N1-[(S)-3-amino-3-carboxypropyl]agmatine. N1-[(S)-3-amino-3-carboxypropyl]agmatine + NADP+ + H2O <=> Agmatine + L-Aspartate 4-semialdehyde + NADPH + H+ (R13291, EC 1.5.1.55). Catalysed by carboxyaminopropylagmatine dehydrogenase: SporoP37_06060.
  5-Hydroxy-N-formylkynurenine <=> 5-Hydroxykynurenine. 5-Hydroxy-N-formylkynurenine + H2O <=> 5-Hydroxykynurenine + Formate (R04911, EC 3.5.1.9). Catalysed by arylformamidase: SporoP37_08790.
  3,4-Dihydroxymandelaldehyde <=> 3,4-Dihydroxyphenylethyleneglycol. 3,4-Dihydroxyphenylethyleneglycol + NAD+ <=> 3,4-Dihydroxymandelaldehyde + NADH + H+ (R04880, EC 1.1.1.1). Catalysed by S-(hydroxymethyl)glutathione dehydrogenase / alcohol dehydrogenase: SporoP37_04830, SporoP37_09430; alcohol dehydrogenase: SporoP37_11990.
  Creatinine <=> N-Methylhydantoin. Creatinine + H2O <=> N-Methylhydantoin + Ammonia (R02922, EC 3.5.4.21). Catalysed by cytosine/creatinine deaminase: SporoP37_01510.
  L-Glutamate 5-semialdehyde <=> L-Glutamate. L-Glutamate 5-semialdehyde + NAD+ + H2O <=> L-Glutamate + NADH + H+ (R00245, EC 1.2.1.88). Catalysed by 1-pyrroline-5-carboxylate dehydrogenase: SporoP37_04380.
  3'-Phosphoadenylyl sulfate <=> Adenylyl sulfate. 3'-Phosphoadenylyl sulfate + H2O <=> Adenylyl sulfate + Orthophosphate (R00508, EC 3.1.3.7). Catalysed by bifunctional oligoribonuclease and PAP phosphatase NrnA: SporoP37_02980.
